One subsystem of KBase model GCF_000008325.1, a genome-scale metabolic model of Methylococcus capsulatus str. Bath: 7 reactions and 4 genes.
The model file names no subsystems; reactions are grouped by the subsystem or pathway that their identifiers have in BiGG, VMH, KEGG or MetaCyc, so a group may be only a fragment of its pathway.

reaction | equation | compartment | EC | gene rule | PMID
maltose glucohydrolase | H2O + Maltose => 2 D-Glucose | cytosol | 3.2.1.20 | MCA_RS04630 | -
Amylomaltase (maltotetraose) | Maltose + Maltotetraose <=> D-Glucose + Maltopentaose | cytosol | 2.4.1.25, 2.4.1.8, 3.2.1.20 | malQ [MCA_RS07250] | -
Amylomaltase (maltopentaose) | Maltose + Maltopentaose <=> D-Glucose + Maltohexaose | cytosol | 2.4.1.25, 2.4.1.8, 3.2.1.20 | malQ [MCA_RS07250] | -
Amylomaltase (maltotriose) | Maltose + Amylotriose <=> D-Glucose + Maltotetraose | cytosol | 2.4.1.25, 2.4.1.8, 3.2.1.20 | malQ [MCA_RS07250] | -
ATP:alpha-D-glucose-1-phosphate adenylyltransferase | ATP + Glucose-1-phosphate <=> PPi + ADPglucose | cytosol | 2.7.7.27 | glgC [MCA_RS07255] | -
cellobiose glucohydrolase | H2O + CELB => 2 beta-D-Glucose | cytosol | 3.2.1.21 | MCA_RS07755 | -
cellobiose glucohydrolase | H2O + CELB => 2 D-Glucose | cytosol | 3.2.1.21, 3.2.1.74 | MCA_RS07755 | -

Genes: MCA_RS04630, malQ, glgC, MCA_RS07755

Subsystem: Starch and sucrose metabolism